Fatty acid activation in an organism or community that the file does not name
Subsystem of CL_bin_8_pep (JianfengLiu1/Biohydrogen_GEMs_iMeta), a genome-scale metabolic model of an organism or community that the file does not name. It holds 3 reactions and 1 gene.
The model file names no subsystems; reactions are grouped by the subsystem or pathway that their identifiers have in BiGG, VMH, KEGG or MetaCyc, so a group may be only a fragment of its pathway.

1. Fatty acid  CoA ligase  hexadecanoate, EC 6.2.1.3
   ATP + CoA + Hexadecanoate (n-C16:0) -> AMP + Palmitoyl-CoA (n-C16:0CoA) + Diphosphate  (cytosol)
   Genes: CL_bin_8_GM001249

2. Fatty acid  CoA ligase  hexadecenoate
   ATP + CoA + Hexadecenoate (n-C16:1) -> AMP + Hexadecenoyl-CoA (n-C16:1CoA) + Diphosphate  (cytosol)
   Genes: CL_bin_8_GM001249

3. Fatty acid  CoA ligase  octadecenoate
   ATP + CoA + Octadecenoate (n-C18:1) -> AMP + Octadecenoyl-CoA (n-C18:1CoA) + Diphosphate  (cytosol)
   Genes: CL_bin_8_GM001249